Pathway: Metabolic pathways - Cynoglossus semilaevis (tongue sole) (part 2 of 13)
KEGG pathway csem01100
Organism: Cynoglossus semilaevis (tongue sole) (Eukaryotes > Animals > Fishes > other Teleostei)
Derived from the reference map by orthology, which does not show that the pathway is active here.

[N-glycan precursor biosynthesis (module M00055, complete in this genome)]
(6) (GlcNAc)2 (Man)3 (PP-Dol)1 <=> (GlcNAc)2 (Man)4 (PP-Dol)1. G00005 + GDP-D-mannose <=> G10526 + GDP (R06127, EC 2.4.1.131). Catalysed by alpha-1,2-mannosyltransferase: alg11 (103389882).
(7) (GlcNAc)2 (Man)4 (PP-Dol)1 <=> (GlcNAc)2 (Man)5 (PP-Dol)1. G10526 + GDP-D-mannose <=> G00006 + GDP (R06128, EC 2.4.1.131). Catalysed by alpha-1,2-mannosyltransferase: alg11.
(8) (GlcNAc)2 (Man)5 (PP-Dol)1 <=> (GlcNAc)2 (Man)6 (PP-Dol)1. Dolichyl phosphate D-mannose + G00006 <=> Dolichyl phosphate + G10595 (R06258, EC 2.4.1.258). Catalysed by alpha-1,3-mannosyltransferase: alg3 (103395988).
(9) (GlcNAc)2 (Man)6 (PP-Dol)1 <=> (GlcNAc)2 (Man)7 (PP-Dol)1. Dolichyl phosphate D-mannose + G10595 <=> Dolichyl phosphate + G10596 (R06259, EC 2.4.1.259). Catalysed by alpha-1,2-mannosyltransferase: alg9 (103395152).
(10) (GlcNAc)2 (Man)7 (PP-Dol)1 <=> (GlcNAc)2 (Man)8 (PP-Dol)1. Dolichyl phosphate D-mannose + G10596 <=> Dolichyl phosphate + G10597 (R06260, EC 2.4.1.260). Catalysed by alpha-1,6-mannosyltransferase: alg12 (103382918).
(11) (GlcNAc)2 (Man)8 (PP-Dol)1 <=> (GlcNAc)2 (Man)9 (PP-Dol)1. Dolichyl phosphate D-mannose + G10597 <=> Dolichyl phosphate + G00007 (R06261, EC 2.4.1.261). Catalysed by alpha-1,2-mannosyltransferase: alg9.
(12) From the substrate of step 1: Dolichyl phosphate <=> Dolichyl beta-D-glucosyl phosphate. UDP-glucose + Dolichyl phosphate <=> UDP + Dolichyl beta-D-glucosyl phosphate (R01005, EC 2.4.1.117). Catalysed by dolichyl-phosphate beta-glucosyltransferase: alg5 (103395220).
(13) Dolichyl beta-D-glucosyl phosphate + (GlcNAc)2 (Man)9 (PP-Dol)1 <=> (Glc)1 (GlcNAc)2 (Man)9 (PP-Dol)1. Dolichyl D-glucosyl phosphate + G00007 <=> Dolichyl phosphate + G10598 (R06262, EC 2.4.1.267). Catalysed by alpha-1,3-glucosyltransferase: alg6 (103395481).
(14) (Glc)1 (GlcNAc)2 (Man)9 (PP-Dol)1 <=> (Glc)2 (GlcNAc)2 (Man)9 (PP-Dol)1. Dolichyl D-glucosyl phosphate + G10598 <=> Dolichyl phosphate + G10599 (R06263, EC 2.4.1.265). Catalysed by alpha-1,3-glucosyltransferase: alg8 (103395644).
(15) (Glc)2 (GlcNAc)2 (Man)9 (PP-Dol)1 <=> (Glc)3 (GlcNAc)2 (Man)9 (PP-Dol)1. Dolichyl D-glucosyl phosphate + G10599 <=> Dolichyl phosphate + G00008 (R06264, EC 2.4.1.256). Catalysed by alpha-1,2-glucosyltransferase: alg10 (103382932).

[Pentose phosphate pathway (Pentose phosphate cycle) (module M00004, complete in this genome)]
(1) beta-D-Glucose 6-phosphate <=> D-Glucono-1,5-lactone 6-phosphate. beta-D-Glucose 6-phosphate + NADP+ <=> D-Glucono-1,5-lactone 6-phosphate + NADPH + H+ (R02736, EC 1.1.1.363, 1.1.1.49). Catalysed by glucose-6-phosphate 1-dehydrogenase: g6pd (103384588), 103385409; hexose-6-phosphate dehydrogenase: h6pd (103385698). Alternatively: beta-D-Glucose 6-phosphate + NAD+ <=> D-Glucono-1,5-lactone 6-phosphate + NADH + H+ (R10907, EC 1.1.1.363). Catalysed by glucose-6-phosphate 1-dehydrogenase: g6pd, 103385409.
(2) D-Glucono-1,5-lactone 6-phosphate <=> 6-Phospho-D-gluconate. D-Glucono-1,5-lactone 6-phosphate + H2O <=> 6-Phospho-D-gluconate (R02035, EC 3.1.1.31). Catalysed by 6-phosphogluconolactonase: pgls (103392850); hexose-6-phosphate dehydrogenase: h6pd.
(3) 6-Phospho-D-gluconate <=> D-Ribulose 5-phosphate. 6-Phospho-D-gluconate + NADP+ <=> D-Ribulose 5-phosphate + CO2 + NADPH + H+ (R01528, EC 1.1.1.44). Catalysed by 6-phosphogluconate dehydrogenase: pgd (103385034). Alternatively: 6-Phospho-D-gluconate + NAD+ <=> D-Ribulose 5-phosphate + CO2 + NADH + H+ (R10221, EC 1.1.1.343). Catalysed by 6-phosphogluconate dehydrogenase: pgd.
(4) D-Ribulose 5-phosphate <=> D-Xylulose 5-phosphate (R01529, EC 5.1.3.1). Catalysed by ribulose-phosphate 3-epimerase: rpe (103392069).
(5) From the product of step 3: D-Ribulose 5-phosphate <=> D-Ribose 5-phosphate. D-Ribose 5-phosphate <=> D-Ribulose 5-phosphate (R01056, EC 5.3.1.6). Catalysed by ribose 5-phosphate isomerase A: rpia (103383116).
(6) D-Ribose 5-phosphate + D-Xylulose 5-phosphate <=> Sedoheptulose 7-phosphate + D-Glyceraldehyde 3-phosphate. Sedoheptulose 7-phosphate + D-Glyceraldehyde 3-phosphate <=> D-Ribose 5-phosphate + D-Xylulose 5-phosphate (R01641, EC 2.2.1.1). Catalysed by transketolase: 103384456, tktl1 (103384521).
(7) Sedoheptulose 7-phosphate + D-Glyceraldehyde 3-phosphate <=> D-Erythrose 4-phosphate + D-Fructose 6-phosphate (R08575, EC 2.2.1.2). Catalysed by transaldolase: taldo1 (103398639).
(8) D-Erythrose 4-phosphate + D-Xylulose 5-phosphate <=> D-Fructose 6-phosphate + D-Glyceraldehyde 3-phosphate. D-Fructose 6-phosphate + D-Glyceraldehyde 3-phosphate <=> D-Erythrose 4-phosphate + D-Xylulose 5-phosphate (R01067, EC 2.2.1.1). Catalysed by transketolase: 103384456, tktl1.
(9) D-Fructose 6-phosphate <=> alpha-D-Glucose 6-phosphate. alpha-D-Glucose 6-phosphate <=> D-Fructose 6-phosphate (R13199, EC 5.3.1.9). Catalysed by glucose-6-phosphate isomerase: gpib (103379343), gpia (103379611).
(10) alpha-D-Glucose 6-phosphate <=> beta-D-Glucose 6-phosphate (R02739, EC 5.3.1.9). Catalysed by glucose-6-phosphate isomerase: gpib, gpia.

[Glycolysis (Embden-Meyerhof pathway), glucose => pyruvate (module M00001, complete in this genome)]
(1) alpha-D-Glucose <=> alpha-D-Glucose 6-phosphate. ATP + alpha-D-Glucose <=> ADP + alpha-D-Glucose 6-phosphate (R01786, EC 2.7.1.1, 2.7.1.2). Catalysed by hexokinase: 103379131, hk1 (103379132), 103383177, 103395606, 103397269, 103397466; glucokinase: gck (103397747). Alternatively: alpha-D-Glucose + ADP <=> alpha-D-Glucose 6-phosphate + AMP (R09085, EC 2.7.1.147). Catalysed by ADP-dependent glucokinase: adpgk2 (103379410), adpgk (103379918).
(2) alpha-D-Glucose 6-phosphate <=> D-Fructose 6-phosphate. Reaction R13199 (gpib, gpia), as in step 9 of module M00004.
(3) D-Fructose 6-phosphate <=> D-Fructose 1,6-bisphosphate. ATP + D-Fructose 6-phosphate <=> ADP + D-Fructose 1,6-bisphosphate (R00756, EC 2.7.1.11). Catalysed by 6-phosphofructokinase 1: pfkmb (103385968).
(4) D-Fructose 1,6-bisphosphate <=> Glycerone phosphate + D-Glyceraldehyde 3-phosphate (R01068, EC 4.1.2.13). Catalysed by fructose-bisphosphate aldolase, class I: 103378293, aldoab (103381979), aldob (103390983), aldocb (103395125).
(5) Glycerone phosphate <=> D-Glyceraldehyde 3-phosphate. D-Glyceraldehyde 3-phosphate <=> Glycerone phosphate (R01015, EC 5.3.1.1). Catalysed by triosephosphate isomerase (TIM): tpi1b (103387962).
(6) D-Glyceraldehyde 3-phosphate <=> 3-Phospho-D-glyceroyl phosphate. D-Glyceraldehyde 3-phosphate + Orthophosphate + NAD+ <=> 3-Phospho-D-glyceroyl phosphate + NADH + H+ (R01061, EC 1.2.1.12). Catalysed by glyceraldehyde 3-phosphate dehydrogenase (phosphorylating): gapdh (103387941); glyceraldehyde-3-phosphate dehydrogenase (phosphorylating), spermatogenic: gapdhs (103388294).
(7) 3-Phospho-D-glyceroyl phosphate <=> 3-Phospho-D-glycerate. ATP + 3-Phospho-D-glycerate <=> ADP + 3-Phospho-D-glyceroyl phosphate (R01512, EC 2.7.2.3). Catalysed by phosphoglycerate kinase: pgk1 (103394927).
(8) 3-Phospho-D-glycerate <=> 2-Phospho-D-glycerate. 2-Phospho-D-glycerate <=> 3-Phospho-D-glycerate (R01518, EC 5.4.2.11). Catalysed by 2,3-bisphosphoglycerate-dependent phosphoglycerate mutase: 103387331, pgam2 (103389477); bisphosphoglycerate/phosphoglycerate mutase: bpgm (103380563).
(9) 2-Phospho-D-glycerate <=> Phosphoenolpyruvate. 2-Phospho-D-glycerate <=> Phosphoenolpyruvate + H2O (R00658, EC 4.2.1.11). Catalysed by enolase 1/2/3: eno1a (103385052), eno1b (103385757), eno2 (103387957), eno3 (103389946), 103393774; enolase 4: eno4 (103387787).
(10) Phosphoenolpyruvate <=> Pyruvate. ATP + Pyruvate <=> ADP + Phosphoenolpyruvate (R00200, EC 2.7.1.40). Catalysed by pyruvate kinase: pkma (103378982), pkmb (103380453), pklr (103388276).

[O-glycan biosynthesis, mannose type (core M3) (module M00872, complete in this genome)]
(1) Dolichyl phosphate D-mannose + [Protein]-L-serine <=> (Man)1 (Ser/Thr)1. Dolichyl phosphate D-mannose + [Protein]-L-serine <=> Dolichyl phosphate + G13027 (R07620, EC 2.4.1.109). Catalysed by dolichyl-phosphate-mannose-protein mannosyltransferase: pomt2 (103376647), pomt1 (103397945), 103398975.
(2) (Man)1 (Ser/Thr)1 <=> (GlcNAc)1 (Man)1 (Ser/Thr)1. UDP-N-acetyl-D-glucosamine + G13027 <=> UDP + G13087 (R11407, EC 2.4.1.312). Catalysed by protein O-mannose beta-1,4-N-acetylglucosaminyltransferase: pomgnt2 (103388754).
(3) (GlcNAc)1 (Man)1 (Ser/Thr)1 <=> O-mannose core M3. G13087 + UDP-N-acetyl-D-galactosamine <=> O-mannose core M3 + UDP (R12292, EC 2.4.1.313). Catalysed by beta-1,3-N-acetylgalactosaminyltransferase 2: b3galnt2 (103387616).
(4) O-mannose core M3 <=> Phospho-core M3. O-mannose core M3 + ATP <=> Phospho-core M3 + ADP (R12293, EC 2.7.1.183). Catalysed by glycoprotein-mannosyl O6-kinase: pomk (103389221).
(5) New starting compound: CTP + D-Ribitol 5-phosphate <=> CDP-ribitol. CTP + D-Ribitol 5-phosphate <=> Diphosphate + CDP-ribitol (R02921, EC 2.7.7.40). Catalysed by D-ribitol-5-phosphate cytidylyltransferase: crppa (103388979).
(6) CDP-ribitol + Phospho-core M3 <=> (GalNAc)1 (GlcNAc)1 (Man)1 (Rib-ol)1 (P)2 (Ser/Thr)1. Phospho-core M3 + CDP-ribitol <=> G13093 + CMP (R12294, EC 2.7.8.-). Catalysed by fukutin: fktn (103390349).
(7) (GalNAc)1 (GlcNAc)1 (Man)1 (Rib-ol)1 (P)2 (Ser/Thr)1 <=> (GalNAc)1 (GlcNAc)1 (Man)1 (Rib-ol)2 (P)3 (Ser/Thr)1. G13093 + CDP-ribitol <=> G13094 + CMP (R12295, EC 2.7.8.-). Catalysed by fukutin-related protein: fkrp (103378096).
(8) (GalNAc)1 (GlcNAc)1 (Man)1 (Rib-ol)2 (P)3 (Ser/Thr)1 <=> (GalNAc)1 (GlcNAc)1 (Man)1 (Rib-ol)2 (Xyl)1 (P)3 (Ser/Thr)1. UDP-D-xylose + G13094 <=> UDP + G13095 (R12244, EC 2.4.2.61). Catalysed by alpha-dystroglycan beta1,4-xylosyltransferase: rxylt1 (103380416).
(9) (GalNAc)1 (GlcNAc)1 (Man)1 (Rib-ol)2 (Xyl)1 (P)3 (Ser/Thr)1 <=> (GalNAc)1 (GlcA)1 (GlcNAc)1 (Man)1 (Rib-ol)2 (Xyl)1 (P)3 (Ser/Thr)1. G13095 + UDP-D-glucuronate <=> G13096 + UDP (R12296, EC 2.4.1.-). Catalysed by beta-1,4-glucuronyltransferase 1: b4gat1 (103386489).
(10) (GalNAc)1 (GlcA)1 (GlcNAc)1 (Man)1 (Rib-ol)2 (Xyl)1 (P)3 (Ser/Thr)1 <=> (GalNAc)1 (GlcA)1 (GlcNAc)1 (Man)1 (Rib-ol)2 (Xyl)2 (P)3 (Ser/Thr)1. G13096 + UDP-D-xylose <=> G13097 + UDP (R12297, EC 2.4.2.-). Catalysed by glycosyltransferase-like protein LARGE: 103383043.
(11) (GalNAc)1 (GlcA)1 (GlcNAc)1 (Man)1 (Rib-ol)2 (Xyl)2 (P)3 (Ser/Thr)1 <=> (GalNAc)1 (GlcA)2 (GlcNAc)1 (Man)1 (Rib-ol)2 (Xyl)2 (P)3 (Ser/Thr)1. G13097 + UDP-D-glucuronate <=> G13098 + UDP (R12298, EC 2.4.1.-). Catalysed by glycosyltransferase-like protein LARGE: 103383043.

[De novo purine biosynthesis, PRPP + glutamine => IMP (module M00048, complete in this genome)]
(1) 5-Phospho-alpha-D-ribose 1-diphosphate + L-Glutamine <=> 5-Phosphoribosylamine. 5-Phosphoribosylamine + Diphosphate + L-Glutamate <=> L-Glutamine + 5-Phospho-alpha-D-ribose 1-diphosphate + H2O (R01072, EC 2.4.2.14). Catalysed by amidophosphoribosyltransferase: ppat (103376689).
(2) 5-Phosphoribosylamine <=> 5'-Phosphoribosylglycinamide. ATP + 5-Phosphoribosylamine + Glycine <=> ADP + Orthophosphate + 5'-Phosphoribosylglycinamide (R04144, EC 6.3.4.13). Catalysed by phosphoribosylamine--glycine ligase / phosphoribosylglycinamide formyltransferase / phosphoribosylformylglycinamidine cyclo-ligase: gart (103389466).
(3) 5'-Phosphoribosylglycinamide <=> 5'-Phosphoribosyl-N-formylglycinamide. 10-Formyltetrahydrofolate + 5'-Phosphoribosylglycinamide <=> Tetrahydrofolate + 5'-Phosphoribosyl-N-formylglycinamide (R04325, EC 2.1.2.2). Catalysed by phosphoribosylamine--glycine ligase / phosphoribosylglycinamide formyltransferase / phosphoribosylformylglycinamidine cyclo-ligase: gart.
(4) 5'-Phosphoribosyl-N-formylglycinamide <=> 2-(Formamido)-N1-(5'-phosphoribosyl)acetamidine. ATP + 5'-Phosphoribosyl-N-formylglycinamide + L-Glutamine + H2O <=> ADP + Orthophosphate + 2-(Formamido)-N1-(5'-phosphoribosyl)acetamidine + L-Glutamate (R04463, EC 6.3.5.3). Catalysed by phosphoribosylformylglycinamidine synthase: pfas (103376730).
(5) 2-(Formamido)-N1-(5'-phosphoribosyl)acetamidine <=> Aminoimidazole ribotide. ATP + 2-(Formamido)-N1-(5'-phosphoribosyl)acetamidine <=> ADP + Orthophosphate + Aminoimidazole ribotide (R04208, EC 6.3.3.1). Catalysed by phosphoribosylamine--glycine ligase / phosphoribosylglycinamide formyltransferase / phosphoribosylformylglycinamidine cyclo-ligase: gart.
(6) Aminoimidazole ribotide <=> 5-Carboxyamino-1-(5-phospho-D-ribosyl)imidazole. Reaction R07404. No gene is listed for this step.
(7) 5-Carboxyamino-1-(5-phospho-D-ribosyl)imidazole <=> 1-(5-Phospho-D-ribosyl)-5-amino-4-imidazolecarboxylate. Reaction R07405. No gene is listed for this step.
- Alternative to steps 6-7: Aminoimidazole ribotide <=> 1-(5-Phospho-D-ribosyl)-5-amino-4-imidazolecarboxylate. 1-(5-Phospho-D-ribosyl)-5-amino-4-imidazolecarboxylate <=> Aminoimidazole ribotide + CO2 (R04209, EC 4.1.1.21). Catalysed by phosphoribosylaminoimidazole carboxylase / phosphoribosylaminoimidazole-succinocarboxamide synthase: paics (103376690).
(8) 1-(5-Phospho-D-ribosyl)-5-amino-4-imidazolecarboxylate <=> 1-(5'-Phosphoribosyl)-5-amino-4-(N-succinocarboxamide)-imidazole. ATP + 1-(5-Phospho-D-ribosyl)-5-amino-4-imidazolecarboxylate + L-Aspartate <=> ADP + Orthophosphate + 1-(5'-Phosphoribosyl)-5-amino-4-(N-succinocarboxamide)-imidazole (R04591, EC 6.3.2.6). Catalysed by phosphoribosylaminoimidazole carboxylase / phosphoribosylaminoimidazole-succinocarboxamide synthase: paics.
(9) 1-(5'-Phosphoribosyl)-5-amino-4-(N-succinocarboxamide)-imidazole <=> 1-(5'-Phosphoribosyl)-5-amino-4-imidazolecarboxamide. 1-(5'-Phosphoribosyl)-5-amino-4-(N-succinocarboxamide)-imidazole <=> Fumarate + 1-(5'-Phosphoribosyl)-5-amino-4-imidazolecarboxamide (R04559, EC 4.3.2.2). Catalysed by adenylosuccinate lyase: adsl (103393284).
(10) 1-(5'-Phosphoribosyl)-5-amino-4-imidazolecarboxamide <=> 1-(5'-Phosphoribosyl)-5-formamido-4-imidazolecarboxamide. 10-Formyltetrahydrofolate + 1-(5'-Phosphoribosyl)-5-amino-4-imidazolecarboxamide <=> Tetrahydrofolate + 1-(5'-Phosphoribosyl)-5-formamido-4-imidazolecarboxamide (R04560, EC 2.1.2.3). Catalysed by phosphoribosylaminoimidazolecarboxamide formyltransferase / IMP cyclohydrolase: atic (103378675).
(11) 1-(5'-Phosphoribosyl)-5-formamido-4-imidazolecarboxamide <=> IMP. IMP + H2O <=> 1-(5'-Phosphoribosyl)-5-formamido-4-imidazolecarboxamide (R01127, EC 3.5.4.10). Catalysed by phosphoribosylaminoimidazolecarboxamide formyltransferase / IMP cyclohydrolase: atic.

[Lysine degradation, lysine => saccharopine => acetoacetyl-CoA (module M00032, complete in this genome)]
(1) L-Lysine <=> N6-(L-1,3-Dicarboxypropyl)-L-lysine. N6-(L-1,3-Dicarboxypropyl)-L-lysine + NADP+ + H2O <=> L-Lysine + 2-Oxoglutarate + NADPH + H+ (R00716, EC 1.5.1.8). Catalysed by alpha-aminoadipic semialdehyde synthase: aass (103379906).
(2) N6-(L-1,3-Dicarboxypropyl)-L-lysine <=> L-2-Aminoadipate 6-semialdehyde. N6-(L-1,3-Dicarboxypropyl)-L-lysine + NAD+ + H2O <=> L-Glutamate + L-2-Aminoadipate 6-semialdehyde + NADH + H+ (R02313, EC 1.5.1.9). Catalysed by alpha-aminoadipic semialdehyde synthase: aass.
(3) L-2-Aminoadipate 6-semialdehyde <=> L-2-Aminoadipate. L-2-Aminoadipate 6-semialdehyde + NAD+ + H2O <=> L-2-Aminoadipate + NADH + H+ (R03102, EC 1.2.1.31). Catalysed by aldehyde dehydrogenase family 7 member A1: aldh7a1 (103393055). Alternatively: L-2-Aminoadipate 6-semialdehyde + NADP+ + H2O <=> L-2-Aminoadipate + NADPH + H+ (R03103, EC 1.2.1.31). Catalysed by aldehyde dehydrogenase family 7 member A1: aldh7a1.
(4) L-2-Aminoadipate <=> 2-Oxoadipate. L-2-Aminoadipate + 2-Oxoglutarate <=> 2-Oxoadipate + L-Glutamate (R01939, EC 2.6.1.39). Catalysed by kynurenine/2-aminoadipate aminotransferase: aadat (103388590).
(5) 2-Oxoadipate + Enzyme N6-(lipoyl)lysine => [Dihydrolipoyllysine-residue succinyltransferase] S-glutaryldihydrolipoyllysine. 2-Oxoadipate + Enzyme N6-(lipoyl)lysine <=> [Dihydrolipoyllysine-residue succinyltransferase] S-glutaryldihydrolipoyllysine + CO2 (R01940, EC 1.2.4.-). Catalysed by 2-oxoadipate dehydrogenase E1 component: dhtkd1 (103380546). Alternatively: 2-Oxoadipate + Thiamin diphosphate <=> 4-Carboxy-1-hydroxybutyryl-ThPP + CO2 (R13166, EC 1.2.4.-). Catalysed by 2-oxoadipate dehydrogenase E1 component: dhtkd1. Then: 4-Carboxy-1-hydroxybutyryl-ThPP + Enzyme N6-(lipoyl)lysine <=> [Dihydrolipoyllysine-residue succinyltransferase] S-glutaryldihydrolipoyllysine + Thiamin diphosphate (R13167, EC 1.2.4.-). Catalysed by 2-oxoadipate dehydrogenase E1 component: dhtkd1.
(6) [Dihydrolipoyllysine-residue succinyltransferase] S-glutaryldihydrolipoyllysine => Glutaryl-CoA. Glutaryl-CoA + Enzyme N6-(dihydrolipoyl)lysine <=> CoA + [Dihydrolipoyllysine-residue succinyltransferase] S-glutaryldihydrolipoyllysine (R02571, EC 2.3.1.61). Catalysed by 2-oxoglutarate dehydrogenase E2 component (dihydrolipoamide succinyltransferase): dlst (103376735), 103380808.
- Alternative to steps 5-6: 2-Oxoadipate <=> Glutaryl-CoA. 2-Oxoadipate + CoA + NAD+ <=> Glutaryl-CoA + CO2 + NADH + H+ (R01933, EC 1.2.1.-). Catalysed by dihydrolipoyl dehydrogenase: dld (103379900); 2-oxoglutarate dehydrogenase E2 component (dihydrolipoamide succinyltransferase): dlst, 103380808; 2-oxoadipate dehydrogenase E1 component: dhtkd1.
(7) New starting compound: Enzyme N6-(dihydrolipoyl)lysine <=> Enzyme N6-(lipoyl)lysine. Enzyme N6-(dihydrolipoyl)lysine + NAD+ <=> Enzyme N6-(lipoyl)lysine + NADH + H+ (R07618, EC 1.8.1.4). Catalysed by dihydrolipoyl dehydrogenase: dld.
(8) From the product of step 6: Glutaryl-CoA <=> Crotonoyl-CoA. Glutaryl-CoA + Electron-transferring flavoprotein <=> Crotonoyl-CoA + Reduced electron-transferring flavoprotein + CO2 (R02488, EC 1.3.8.6). Catalysed by glutaryl-CoA dehydrogenase: 103384209, gcdh (103393651).
(9) Crotonoyl-CoA <=> (S)-3-Hydroxybutanoyl-CoA. Reaction R03026 (echs1, ehhadh, hadhab), as in step 26 of module M00087.
(10) (S)-3-Hydroxybutanoyl-CoA <=> Acetoacetyl-CoA. Reaction R01975 (103384097, 103384099, ehhadh), as in step 27 of module M00087.

[Methionine salvage pathway (module M00034, complete in this genome)]
(1) L-Methionine <=> S-Adenosyl-L-methionine. Orthophosphate + Diphosphate + S-Adenosyl-L-methionine <=> ATP + L-Methionine + H2O (R00177, EC 2.5.1.6). Catalysed by S-adenosylmethionine synthetase: 103381618, mat1a (103387328), mat2aa (103390482), mat2b (103391936).
(2) S-Adenosyl-L-methionine <=> S-Adenosylmethioninamine. S-Adenosyl-L-methionine + H+ <=> S-Adenosylmethioninamine + CO2 (R00178, EC 4.1.1.50). Catalysed by S-adenosylmethionine decarboxylase: amd1 (103380594).
(3) S-Adenosylmethioninamine <=> 5'-Methylthioadenosine. S-Adenosylmethioninamine + Putrescine <=> 5'-Methylthioadenosine + Spermidine (R01920, EC 2.5.1.16). Catalysed by spermidine synthase: srm (103384958).
(4) 5'-Methylthioadenosine <=> 5-Methylthio-D-ribose. Reaction R01401. No gene is listed for this step.
(5) 5-Methylthio-D-ribose <=> S-Methyl-5-thio-D-ribose 1-phosphate. Reaction R04143. No gene is listed for this step.
- Alternative to steps 4-5: 5'-Methylthioadenosine <=> S-Methyl-5-thio-D-ribose 1-phosphate. 5'-Methylthioadenosine + Orthophosphate <=> Adenine + S-Methyl-5-thio-D-ribose 1-phosphate (R01402, EC 2.4.2.28). Catalysed by 5'-methylthioadenosine phosphorylase: mtap (103383533); purine-nucleoside/S-methyl-5'-thioadenosine phosphorylase / adenosine deaminase: lacc1 (103391516).
(6) S-Methyl-5-thio-D-ribose 1-phosphate <=> S-Methyl-5-thio-D-ribulose 1-phosphate (R04420, EC 5.3.1.23). Catalysed by methylthioribose-1-phosphate isomerase: mri1 (103383920).
(7) S-Methyl-5-thio-D-ribulose 1-phosphate <=> 2,3-Diketo-5-methylthiopentyl-1-phosphate. S-Methyl-5-thio-D-ribulose 1-phosphate <=> 2,3-Diketo-5-methylthiopentyl-1-phosphate + H2O (R07392, EC 4.2.1.109). Catalysed by methylthioribulose-1-phosphate dehydratase: apip (103378798).
(8) 2,3-Diketo-5-methylthiopentyl-1-phosphate <=> 2-Hydroxy-3-keto-5-methylthiopentenyl-1-phosphate. Reaction R07393. No gene is listed for this step.
(9) 2-Hydroxy-3-keto-5-methylthiopentenyl-1-phosphate <=> 1,2-Dihydroxy-5-(methylthio)pent-1-en-3-one. Reaction R07394. No gene is listed for this step.
- Alternative to steps 8-9: 2,3-Diketo-5-methylthiopentyl-1-phosphate <=> 1,2-Dihydroxy-5-(methylthio)pent-1-en-3-one. 2,3-Diketo-5-methylthiopentyl-1-phosphate + H2O <=> 1,2-Dihydroxy-5-(methylthio)pent-1-en-3-one + Orthophosphate (R07395, EC 3.1.3.77). Catalysed by enolase-phosphatase E1: enoph1 (103389919).
(10) 1,2-Dihydroxy-5-(methylthio)pent-1-en-3-one <=> 4-Methylthio-2-oxobutanoic acid. 1,2-Dihydroxy-5-(methylthio)pent-1-en-3-one + Oxygen <=> 4-Methylthio-2-oxobutanoic acid + Formate (R07364, EC 1.13.11.54). Catalysed by 1,2-dihydroxy-3-keto-5-methylthiopentene dioxygenase: adi1 (103376620).
(11) 4-Methylthio-2-oxobutanoic acid <=> L-Methionine. 4-Methylthio-2-oxobutanoic acid + L-Glutamate <=> L-Methionine + 2-Oxoglutarate (R07396, EC 2.6.1.5). Catalysed by tyrosine aminotransferase: tat (103379743).

[Leucine degradation, leucine => acetoacetate + acetyl-CoA (module M00036, complete in this genome)]
(1) L-Leucine <=> 4-Methyl-2-oxopentanoate. L-Leucine + 2-Oxoglutarate <=> 4-Methyl-2-oxopentanoate + L-Glutamate (R01090, EC 2.6.1.42). Catalysed by branched-chain amino acid aminotransferase: bcat2 (103392550).
(2) 4-Methyl-2-oxopentanoate + Enzyme N6-(lipoyl)lysine => [Dihydrolipoyllysine-residue (2-methylpropanoyl)transferase] S-(3-methylbutanoyl)dihydrolipoyllysine. 4-Methyl-2-oxopentanoate + Thiamin diphosphate <=> 3-Methyl-1-hydroxybutyl-ThPP + CO2 (R07601, EC 1.2.4.4). Catalysed by 2-oxoisovalerate dehydrogenase E1 component subunit alpha: bckdha (103377990); 2-oxoisovalerate dehydrogenase E1 component subunit beta: bckdhb (103388676). Then: 3-Methyl-1-hydroxybutyl-ThPP + Enzyme N6-(lipoyl)lysine <=> [Dihydrolipoyllysine-residue (2-methylpropanoyl)transferase] S-(3-methylbutanoyl)dihydrolipoyllysine + Thiamin diphosphate (R07602, EC 1.2.4.4). Catalysed by 2-oxoisovalerate dehydrogenase E1 component subunit alpha: bckdha; 2-oxoisovalerate dehydrogenase E1 component subunit beta: bckdhb.
(3) [Dihydrolipoyllysine-residue (2-methylpropanoyl)transferase] S-(3-methylbutanoyl)dihydrolipoyllysine <=> 3-Methylbutanoyl-CoA + Enzyme N6-(dihydrolipoyl)lysine. 3-Methylbutanoyl-CoA + Enzyme N6-(dihydrolipoyl)lysine <=> CoA + [Dihydrolipoyllysine-residue (2-methylpropanoyl)transferase] S-(3-methylbutanoyl)dihydrolipoyllysine (R04097, EC 2.3.1.168). Catalysed by 2-oxoisovalerate dehydrogenase E2 component (dihydrolipoyl transacylase): dbt (103398630).
(4) Enzyme N6-(dihydrolipoyl)lysine <=> Enzyme N6-(lipoyl)lysine. Reaction R07618 (dld), as in step 7 of module M00032.
(5) From the product of step 3: 3-Methylbutanoyl-CoA <=> 3-Methylcrotonyl-CoA. 3-Methylbutanoyl-CoA + FAD <=> 3-Methylcrotonyl-CoA + FADH2 (R04095, EC 1.3.8.4, 1.3.8.7). Catalysed by acyl-CoA dehydrogenase: acadm; isovaleryl-CoA dehydrogenase: ivd (103377471).
(6) 3-Methylcrotonyl-CoA <=> 3-Methylglutaconyl-CoA. ATP + 3-Methylcrotonyl-CoA + HCO3- <=> ADP + Orthophosphate + 3-Methylglutaconyl-CoA (R04138, EC 6.4.1.4). Catalysed by 3-methylcrotonyl-CoA carboxylase alpha subunit: mccc1 (103396597); 3-methylcrotonyl-CoA carboxylase beta subunit: mccc2 (103397918), 103399726.
(7) 3-Methylglutaconyl-CoA <=> (S)-3-Hydroxy-3-methylglutaryl-CoA. (S)-3-Hydroxy-3-methylglutaryl-CoA <=> 3-Methylglutaconyl-CoA + H2O (R02085, EC 4.2.1.18). Catalysed by methylglutaconyl-CoA hydratase: auh (103389850).
(8) (S)-3-Hydroxy-3-methylglutaryl-CoA <=> Acetoacetate. (S)-3-Hydroxy-3-methylglutaryl-CoA <=> Acetyl-CoA + Acetoacetate (R01360, EC 4.1.3.4). Catalysed by hydroxymethylglutaryl-CoA lyase: hmgcl (103384578), hmgcll1 (103387446).

[Gluconeogenesis, oxaloacetate => fructose-6P (module M00003, complete in this genome)]
(1) Oxaloacetate <=> Phosphoenolpyruvate. GTP + Oxaloacetate <=> GDP + Phosphoenolpyruvate + CO2 (R00431, EC 4.1.1.32). Catalysed by phosphoenolpyruvate carboxykinase (GTP): pck2 (103376936), pck1 (103386782). Alternatively: ITP + Oxaloacetate <=> IDP + Phosphoenolpyruvate + CO2 (R00726, EC 4.1.1.32). Catalysed by phosphoenolpyruvate carboxykinase (GTP): pck2, pck1.
(2) Phosphoenolpyruvate <=> 2-Phospho-D-glycerate. Reaction R00658 (eno1a, eno1b, eno2, eno3, 103393774, eno4), as in step 9 of module M00001.
(3) 2-Phospho-D-glycerate <=> 3-Phospho-D-glycerate. Reaction R01518 (103387331, pgam2, bpgm), as in step 8 of module M00001.
(4) 3-Phospho-D-glycerate <=> 3-Phospho-D-glyceroyl phosphate. Reaction R01512 (pgk1), as in step 7 of module M00001.
(5) 3-Phospho-D-glyceroyl phosphate <=> D-Glyceraldehyde 3-phosphate. Reaction R01061 (gapdh, gapdhs), as in step 6 of module M00001.
(6) D-Glyceraldehyde 3-phosphate <=> Glycerone phosphate. Reaction R01015 (tpi1b), as in step 5 of module M00001.
(7) Glycerone phosphate + D-Glyceraldehyde 3-phosphate <=> D-Fructose 1,6-bisphosphate. Reaction R01068 (103378293, aldoab, aldob, aldocb), as in step 4 of module M00001.
(8) D-Fructose 1,6-bisphosphate <=> D-Fructose 6-phosphate. D-Fructose 1,6-bisphosphate + H2O <=> D-Fructose 6-phosphate + Orthophosphate (R00762, EC 3.1.3.11). Catalysed by fructose-1,6-bisphosphatase I: fbp1b (103389985), fbp2 (103397802), 103397803.

[Adenine ribonucleotide degradation, AMP => Urate (module M00958, complete in this genome)]
(1) AMP <=> IMP. AMP + H2O <=> IMP + Ammonia (R00181, EC 3.5.4.6). Catalysed by AMP deaminase: 103380007, ampd1 (103384665), 103385068, ampd2a (103385892), ampd3a (103398400).
(2) IMP <=> Inosine. IMP + H2O <=> Inosine + Orthophosphate (R01126, EC 3.1.3.5). Catalysed by 5'-nucleotidase: nt5c1bb (103381220), nt5m (103382050), nt5c2b (103384004), 103389082, 103391501, nt5c1aa (103394250); 5'-nucleotidase: nt5e (103381340).
(3) From the substrate of step 1: AMP <=> Adenosine. AMP + H2O <=> Adenosine + Orthophosphate (R00183, EC 3.1.3.5). Catalysed by 5'-nucleotidase: nt5c1bb, nt5m, nt5c2b, 103389082, 103391501, nt5c1aa; 5'-nucleotidase: nt5e.
(4) Adenosine <=> Inosine. Adenosine + H2O <=> Inosine + Ammonia (R01560, EC 3.5.4.4). Catalysed by adenosine deaminase: ada (103385179); purine-nucleoside/S-methyl-5'-thioadenosine phosphorylase / adenosine deaminase: lacc1; adenosine deaminase CECR1: ada2a (103380034), ada2b (103382705).
(5) Inosine <=> Hypoxanthine. Inosine + Orthophosphate <=> Hypoxanthine + alpha-D-Ribose 1-phosphate (R01863, EC 2.4.2.1). Catalysed by purine-nucleoside phosphorylase: pnp6 (103379509), pnp5a (103385983), pnp4a (103386357), pnp4b (103386817), pnp5b (103396746); purine-nucleoside/S-methyl-5'-thioadenosine phosphorylase / adenosine deaminase: lacc1.
(6) Hypoxanthine <=> Xanthine. Hypoxanthine + NAD+ + H2O <=> Xanthine + NADH + H+ (R01768, EC 1.17.1.4). Catalysed by xanthine dehydrogenase/oxidase: xdh (103389795). Alternatively: Hypoxanthine + Oxygen + H2O <=> Xanthine + Hydrogen peroxide (R01769, EC 1.17.3.2). Catalysed by xanthine dehydrogenase/oxidase: xdh.
(7) Xanthine <=> Urate. Xanthine + NAD+ + H2O <=> Urate + NADH + H+ (R02103, EC 1.17.1.4). Catalysed by xanthine dehydrogenase/oxidase: xdh. Alternatively: Xanthine + H2O + Oxygen <=> Urate + Hydrogen peroxide (R02107, EC 1.17.3.2). Catalysed by xanthine dehydrogenase/oxidase: xdh.

[Deoxyribonucleotide biosynthesis, ADP/GDP/CDP/UDP => dATP/dGTP/dCTP/dUTP (module M00053, complete in this genome)]
(1) ADP <=> dADP. dADP + Thioredoxin disulfide + H2O <=> Thioredoxin + ADP (R02017, EC 1.17.4.1). Catalysed by ribonucleoside-diphosphate reductase subunit M1: 103378457, 103395426; ribonucleoside-diphosphate reductase subunit M2: rrm2 (103381368), rrm2b (103394411).
(2) dADP <=> dATP. ATP + dADP <=> ADP + dATP (R01137, EC 2.7.4.6). Catalysed by nucleoside-diphosphate kinase: 103382188, nme4 (103392972), nme3 (103393226), 103393462, nme6 (103398670), 103399693, nme7 (103399972); adenylate/nucleoside-diphosphate kinase: ak9 (103380855).
(3) New starting compound: GDP <=> dGDP. dGDP + Thioredoxin disulfide + H2O <=> GDP + Thioredoxin (R02019, EC 1.17.4.1). Catalysed by ribonucleoside-diphosphate reductase subunit M1: 103378457, 103395426; ribonucleoside-diphosphate reductase subunit M2: rrm2, rrm2b.
(4) dGDP <=> dGTP. ATP + dGDP <=> ADP + dGTP (R01857, EC 2.7.4.6). Catalysed by nucleoside-diphosphate kinase: 103382188, nme4, nme3, 103393462, nme6, 103399693, nme7; adenylate/nucleoside-diphosphate kinase: ak9.
(5) New starting compound: CDP <=> dCDP. dCDP + Thioredoxin disulfide + H2O <=> Thioredoxin + CDP (R02024, EC 1.17.4.1). Catalysed by ribonucleoside-diphosphate reductase subunit M1: 103378457, 103395426; ribonucleoside-diphosphate reductase subunit M2: rrm2, rrm2b.
(6) dCDP <=> dCTP. ATP + dCDP <=> ADP + dCTP (R02326, EC 2.7.4.6). Catalysed by nucleoside-diphosphate kinase: 103382188, nme4, nme3, 103393462, nme6, 103399693, nme7; adenylate/nucleoside-diphosphate kinase: ak9.
(7) New starting compound: UDP <=> dUDP. dUDP + Thioredoxin disulfide + H2O <=> Thioredoxin + UDP (R02018, EC 1.17.4.1). Catalysed by ribonucleoside-diphosphate reductase subunit M1: 103378457, 103395426; ribonucleoside-diphosphate reductase subunit M2: rrm2, rrm2b.
(8) dUDP <=> dUTP. ATP + dUDP <=> ADP + dUTP (R02331, EC 2.7.4.6). Catalysed by nucleoside-diphosphate kinase: 103382188, nme4, nme3, 103393462, nme6, 103399693, nme7; adenylate/nucleoside-diphosphate kinase: ak9.

[Glucuronate pathway (uronate pathway) (module M00014, complete in this genome)]
(1) UDP-glucose <=> UDP-glucuronate. UDP-glucose + H2O + 2 NAD+ <=> UDP-glucuronate + 2 NADH + 2 H+ (R00286, EC 1.1.1.22). Catalysed by UDPglucose 6-dehydrogenase: ugdh (103383677).
